A KEGG organism pathway
Organism: Thermosulfuriphilus ammonigenes (Prokaryotes > Bacteria > Thermodesulfobacteriota > Thermosulfuriphilus) (part 3 of 5)
Projected from a reference pathway through KEGG orthologs, so not all of it need apply to this organism.

Reaction sequence 43 (genes listed for only part of it):
(4) 4-(Cytidine 5'-diphospho)-2-C-methyl-D-erythritol <=> 2-Phospho-4-(cytidine 5'-diphospho)-2-C-methyl-D-erythritol. 4-(Cytidine 5'-diphospho)-2-C-methyl-D-erythritol + ATP <=> 2-Phospho-4-(cytidine 5'-diphospho)-2-C-methyl-D-erythritol + ADP (R05634, EC 2.7.1.148). Catalysed by 4-diphosphocytidyl-2-C-methyl-D-erythritol kinase: ispE (G4V39_08890).
(5) 2-Phospho-4-(cytidine 5'-diphospho)-2-C-methyl-D-erythritol <=> 2-C-Methyl-D-erythritol 2,4-cyclodiphosphate. 2-Phospho-4-(cytidine 5'-diphospho)-2-C-methyl-D-erythritol <=> 2-C-Methyl-D-erythritol 2,4-cyclodiphosphate + CMP (R05637, EC 4.6.1.12). Catalysed by 2-C-methyl-D-erythritol 2,4-cyclodiphosphate synthase: G4V39_04900.
(6) 2-C-Methyl-D-erythritol 2,4-cyclodiphosphate <=> 1-Hydroxy-2-methyl-2-butenyl 4-diphosphate. 2-C-Methyl-D-erythritol 2,4-cyclodiphosphate + 2 Reduced ferredoxin <=> 1-Hydroxy-2-methyl-2-butenyl 4-diphosphate + H2O + 2 Oxidized ferredoxin (R08689, EC 1.17.7.1). Catalysed by (E)-4-hydroxy-3-methylbut-2-enyl-diphosphate synthase: ispG (G4V39_03655). Alternatively: 1-Hydroxy-2-methyl-2-butenyl 4-diphosphate + H2O + Oxidized flavodoxin <=> 2-C-Methyl-D-erythritol 2,4-cyclodiphosphate + Reduced flavodoxin (R10859, EC 1.17.7.3). Catalysed by (E)-4-hydroxy-3-methylbut-2-enyl-diphosphate synthase: ispG.
(7) 1-Hydroxy-2-methyl-2-butenyl 4-diphosphate <=> Isopentenyl diphosphate. Reaction R05884. No gene is listed for this step.
(8) Isopentenyl diphosphate <=> Dimethylallyl diphosphate (R01123, EC 5.3.3.2). Catalysed by isopentenyl-diphosphate Delta-isomerase: G4V39_02645.

Reaction sequence 44 (genes listed for only part of it):
(1) Malonyl-[acyl-carrier protein] <=> Malonyl-[acp] methyl ester. S-Adenosyl-L-methionine + Malonyl-[acyl-carrier protein] <=> S-Adenosyl-L-homocysteine + Malonyl-[acp] methyl ester (R09543, EC 2.1.1.197). Catalysed by malonyl-CoA O-methyltransferase: G4V39_06910.
(2) Malonyl-[acp] methyl ester <=> 3-Ketoglutaryl-[acp] methyl ester. Malonyl-[acp] methyl ester + Malonyl-[acyl-carrier protein] <=> 3-Ketoglutaryl-[acp] methyl ester + CO2 + Acyl-carrier protein (R10115, EC 2.3.1.179). Catalysed by 3-oxoacyl-[acyl-carrier-protein] synthase II: fabF (G4V39_07905).
(3) 3-Ketoglutaryl-[acp] methyl ester <=> 3-Hydroxyglutaryl-[acp] methyl ester. 3-Ketoglutaryl-[acp] methyl ester + NADPH + H+ <=> 3-Hydroxyglutaryl-[acp] methyl ester + NADP+ (R10116, EC 1.1.1.100). Catalysed by 3-oxoacyl-[acyl-carrier protein] reductase: fabG (G4V39_07895).
(4) 3-Hydroxyglutaryl-[acp] methyl ester <=> Enoylglutaryl-[acp] methyl ester. 3-Hydroxyglutaryl-[acp] methyl ester <=> Enoylglutaryl-[acp] methyl ester + H2O (R10117, EC 4.2.1.59). Catalysed by 3-hydroxyacyl-[acyl-carrier-protein] dehydratase: fabZ (G4V39_08850).
(5) Enoylglutaryl-[acp] methyl ester <=> Glutaryl-[acp] methyl ester. Reaction R10118. No gene is listed for this step.
(6) Glutaryl-[acp] methyl ester <=> 3-Ketopimeloyl-[acp] methyl ester. Glutaryl-[acp] methyl ester + Malonyl-[acyl-carrier protein] <=> 3-Ketopimeloyl-[acp] methyl ester + CO2 + Acyl-carrier protein (R10119, EC 2.3.1.179). Catalysed by 3-oxoacyl-[acyl-carrier-protein] synthase II: fabF.
(7) 3-Ketopimeloyl-[acp] methyl ester <=> 3-Hydroxypimeloyl-[acp] methyl ester. 3-Ketopimeloyl-[acp] methyl ester + NADPH + H+ <=> 3-Hydroxypimeloyl-[acp] methyl ester + NADP+ (R10120, EC 1.1.1.100). Catalysed by 3-oxoacyl-[acyl-carrier protein] reductase: fabG.
(8) 3-Hydroxypimeloyl-[acp] methyl ester <=> Enoylpimeloyl-[acp] methyl ester. 3-Hydroxypimeloyl-[acp] methyl ester <=> Enoylpimeloyl-[acp] methyl ester + H2O (R10121, EC 4.2.1.59). Catalysed by 3-hydroxyacyl-[acyl-carrier-protein] dehydratase: fabZ.
(9) Enoylpimeloyl-[acp] methyl ester <=> Pimeloyl-[acyl-carrier protein] methyl ester. Reaction R10122. No gene is listed for this step.
(10) Pimeloyl-[acyl-carrier protein] methyl ester <=> Pimeloyl-[acyl-carrier protein]. Pimeloyl-[acyl-carrier protein] methyl ester + H2O <=> Pimeloyl-[acyl-carrier protein] + Methanol (R09725, EC 3.1.1.85). Catalysed by pimeloyl-[acyl-carrier protein] methyl ester esterase: G4V39_06915.

Reaction sequence 45 (genes listed for only part of it):
(1) Uroporphyrinogen III <=> Precorrin 2. Reaction R03194 (cobA), as in step 1 of reaction sequence 34.
(2) Precorrin 2 <=> Precorrin 3A. S-Adenosyl-L-methionine + Precorrin 2 <=> S-Adenosyl-L-homocysteine + Precorrin 3A + H+ (R03948, EC 2.1.1.130). Catalysed by precorrin-2/cobalt-factor-2 C20-methyltransferase: cobI.
(3) Precorrin 3A <=> Precorrin 3B. Reaction R05217. No gene is listed for this step.
(4) Precorrin 3B <=> Precorrin 4. S-Adenosyl-L-methionine + Precorrin 3B <=> S-Adenosyl-L-homocysteine + Precorrin 4 (R05180, EC 2.1.1.131). Catalysed by precorrin-3B C17-methyltransferase / cobalt-factor III methyltransferase: cobJ.
(5) Precorrin 4 <=> Precorrin 5. S-Adenosyl-L-methionine + Precorrin 4 <=> S-Adenosyl-L-homocysteine + Precorrin 5 (R05181, EC 2.1.1.133). Catalysed by precorrin-4/cobalt-precorrin-4 C11-methyltransferase: cobM.
(6) Precorrin 5 <=> Precorrin 6X. Reaction R05219. No gene is listed for this step.
(7) Precorrin 6X <=> Precorrin 6Y. Reaction R05150. No gene is listed for this step.
(8) Precorrin 6Y <=> Precorrin 8X. 2 S-Adenosyl-L-methionine + Precorrin 6Y <=> 2 S-Adenosyl-L-homocysteine + Precorrin 8X + CO2 (R05149, EC 2.1.1.132). Catalysed by precorrin-6B C5,15-methyltransferase / cobalt-precorrin-6B C5,C15-methyltransferase: cbiE.
(9) Precorrin 8X <=> Hydrogenobyrinate (R05177, EC 5.4.99.61). Catalysed by precorrin-8X/cobalt-precorrin-8 methylmutase: G4V39_03905.
(10) Hydrogenobyrinate <=> Hydrogenobyrinate a,c diamide. Hydrogenobyrinate + 2 L-Glutamine + 2 ATP + 2 H2O <=> Hydrogenobyrinate a,c diamide + 2 Orthophosphate + 2 L-Glutamate + 2 ADP (R05224, EC 6.3.5.9). Catalysed by cobyrinic acid a,c-diamide synthase: G4V39_07665, cobB.
(11) Hydrogenobyrinate a,c diamide <=> Cob(II)yrinate a,c diamide. Hydrogenobyrinate a,c diamide + Cobalt ion + ATP + H2O <=> Cob(II)yrinate a,c diamide + Orthophosphate + ADP + H+ (R05227, EC 6.6.1.2). Catalysed by cobaltochelatase CobN: G4V39_11160.

Reaction sequence 46 (genes listed for only part of it):
(1) L-Glutamyl-tRNA(Glu) <=> (S)-4-Amino-5-oxopentanoate. L-Glutamyl-tRNA(Glu) + NADPH + H+ <=> (S)-4-Amino-5-oxopentanoate + tRNA(Glu) + NADP+ (R04109, EC 1.2.1.70). Catalysed by glutamyl-tRNA reductase: G4V39_09055.
(2) (S)-4-Amino-5-oxopentanoate <=> 5-Aminolevulinate. 5-Aminolevulinate <=> (S)-4-Amino-5-oxopentanoate (R02272, EC 5.4.3.8). Catalysed by glutamate-1-semialdehyde 2,1-aminomutase: hemL (G4V39_06010).
(3) 5-Aminolevulinate <=> Porphobilinogen. 2 5-Aminolevulinate <=> Porphobilinogen + 2 H2O (R00036, EC 4.2.1.24). Catalysed by porphobilinogen synthase: hemB (G4V39_06180).
(4) Porphobilinogen <=> Hydroxymethylbilane. 4 Porphobilinogen + H2O <=> Hydroxymethylbilane + 4 Ammonia (R00084, EC 2.5.1.61). Catalysed by hydroxymethylbilane synthase: hemC (G4V39_06365).
(5) Hydroxymethylbilane <=> Uroporphyrinogen III. Hydroxymethylbilane <=> Uroporphyrinogen III + H2O (R03165, EC 4.2.1.75). Catalysed by uroporphyrinogen III methyltransferase / synthase: cobA.
(6) Uroporphyrinogen III <=> Precorrin 2. Reaction R03194 (cobA), as in step 1 of reaction sequence 34.
(7) Precorrin 2 <=> Sirohydrochlorin. Reaction R03947 (G4V39_02820), as in step 2 of reaction sequence 34.
(8) Sirohydrochlorin <=> Siroheme. Reaction R02864. No gene is listed for this step.

Reaction sequence 47:
(1) Chorismate <=> Anthranilate. Chorismate + Ammonia <=> Anthranilate + Pyruvate + H2O (R00985, EC 4.1.3.27). Catalysed by anthranilate synthase component I: trpE (G4V39_08675). Alternatively: Chorismate + L-Glutamine <=> Anthranilate + Pyruvate + L-Glutamate (R00986, EC 4.1.3.27). Catalysed by anthranilate synthase component I: trpE.
(2) Anthranilate <=> N-(5-Phospho-D-ribosyl)anthranilate. N-(5-Phospho-D-ribosyl)anthranilate + Diphosphate <=> Anthranilate + 5-Phospho-alpha-D-ribose 1-diphosphate (R01073, EC 2.4.2.18). Catalysed by anthranilate phosphoribosyltransferase: trpD (G4V39_06295).
(3) N-(5-Phospho-D-ribosyl)anthranilate <=> 1-(2-Carboxyphenylamino)-1-deoxy-D-ribulose 5-phosphate (R03509, EC 5.3.1.24). Catalysed by phosphoribosylanthranilate isomerase: G4V39_06075.
(4) 1-(2-Carboxyphenylamino)-1-deoxy-D-ribulose 5-phosphate <=> Indoleglycerol phosphate. 1-(2-Carboxyphenylamino)-1-deoxy-D-ribulose 5-phosphate <=> Indoleglycerol phosphate + CO2 + H2O (R03508, EC 4.1.1.48). Catalysed by indole-3-glycerol phosphate synthase: trpC (G4V39_05020).
(5) Indoleglycerol phosphate <=> L-Tryptophan. L-Serine + Indoleglycerol phosphate <=> L-Tryptophan + D-Glyceraldehyde 3-phosphate + H2O (R02722, EC 4.2.1.20). Catalysed by tryptophan synthase alpha chain: G4V39_04325; tryptophan synthase beta chain: trpB (G4V39_04320); tryptophan synthase beta chain: G4V39_06390.

Reaction sequence 48:
(1) L-Glutamine <=> Carbamoyl phosphate. 2 ATP + L-Glutamine + HCO3- + H2O <=> 2 ADP + Orthophosphate + L-Glutamate + Carbamoyl phosphate (R00575, EC 6.3.5.5). Catalysed by carbamoyl-phosphate synthase large subunit: carB (G4V39_02875); carbamoyl-phosphate synthase small subunit: carA (G4V39_02870).
(2) Carbamoyl phosphate <=> N-Carbamoyl-L-aspartate. Carbamoyl phosphate + L-Aspartate <=> Orthophosphate + N-Carbamoyl-L-aspartate (R01397, EC 2.1.3.2). Catalysed by aspartate carbamoyltransferase catalytic subunit: G4V39_04825.
(3) N-Carbamoyl-L-aspartate <=> (S)-Dihydroorotate. (S)-Dihydroorotate + H2O <=> N-Carbamoyl-L-aspartate (R01993, EC 3.5.2.3). Catalysed by dihydroorotase: G4V39_04830.
(4) (S)-Dihydroorotate <=> Orotate. (S)-Dihydroorotate + NAD+ <=> Orotate + H+ + NADH (R01869, EC 1.3.1.14). Catalysed by dihydroorotate dehydrogenase electron transfer subunit: G4V39_04680; dihydroorotate dehydrogenase (NAD+) catalytic subunit: G4V39_04685.
(5) Orotate + 5-Phospho-alpha-D-ribose 1-diphosphate <=> Orotidine 5'-phosphate. Orotidine 5'-phosphate + Diphosphate <=> Orotate + 5-Phospho-alpha-D-ribose 1-diphosphate (R01870, EC 2.4.2.10). Catalysed by orotate phosphoribosyltransferase: pyrE (G4V39_08680).
(6) Orotidine 5'-phosphate <=> UMP. Orotidine 5'-phosphate <=> UMP + CO2 (R00965, EC 4.1.1.23). Catalysed by orotidine-5'-phosphate decarboxylase: pyrF (G4V39_07140).

Reaction sequence 49:
(1) UDP <=> dUDP. Reaction R02018 (G4V39_08160), as in step 7 of reaction sequence 40.
(2) dUDP <=> dUTP. Reaction R02331 (ndk), as in step 8 of reaction sequence 40.
(3) dUTP <=> dUMP. dUTP + H2O <=> dUMP + Diphosphate (R02100, EC 3.6.1.23). Catalysed by dUTP diphosphatase: dut (G4V39_04590).
(4) dUMP <=> dTMP. 5,10-Methylenetetrahydrofolate + dUMP + NADPH + H+ <=> Tetrahydrofolate + dTMP + NADP+ (R06613, EC 2.1.1.148). Catalysed by thymidylate synthase (FAD): G4V39_09265.
(5) dTMP <=> dTDP. ATP + dTMP <=> ADP + dTDP (R02094, EC 2.7.4.9). Catalysed by dTMP kinase: tmk (G4V39_03850).
(6) dTDP <=> dTTP. ATP + dTDP <=> ADP + dTTP (R02093, EC 2.7.4.6). Catalysed by nucleoside-diphosphate kinase: ndk.

Reaction sequence 50 (genes listed for only part of it):
(1) L-Aspartate <=> 4-Phospho-L-aspartate. Reaction R00480 (G4V39_05985), as in step 1 of reaction sequence 4.
(2) 4-Phospho-L-aspartate <=> L-Aspartate 4-semialdehyde. Reaction R02291 (G4V39_06135), as in step 2 of reaction sequence 4.
(3) L-Aspartate 4-semialdehyde <=> L-Homoserine. L-Homoserine + NAD+ <=> L-Aspartate 4-semialdehyde + NADH + H+ (R01773, EC 1.1.1.3). Catalysed by homoserine dehydrogenase: G4V39_06830. Alternatively: L-Homoserine + NADP+ <=> L-Aspartate 4-semialdehyde + NADPH + H+ (R01775, EC 1.1.1.3). Catalysed by homoserine dehydrogenase: G4V39_06830.
(4) L-Homoserine <=> O-Succinyl-L-homoserine. Succinyl-CoA + L-Homoserine <=> CoA + O-Succinyl-L-homoserine (R01777, EC 2.3.1.46). Catalysed by homoserine O-acetyltransferase/O-succinyltransferase: G4V39_05845.
(5) O-Succinyl-L-homoserine <=> L-Cystathionine. Reaction R03260. No gene is listed for this step.
(6) From the product of step 3: L-Homoserine <=> O-Phospho-L-homoserine. Reaction R01771. No gene is listed for this step.
(7) O-Phospho-L-homoserine <=> L-Cystathionine. Reaction R13363. No gene is listed for this step.
(8) L-Cystathionine <=> L-Homocysteine. Reaction R01286. No gene is listed for this step.
(9) L-Homocysteine <=> L-Methionine. Reaction R00946 or R04405. No gene is listed for this step.

Reaction sequence 51 (genes listed for only part of it):
(1) L-Valine <=> 3-Methyl-2-oxobutanoic acid. Reaction R01214 (G4V39_00320), as in step 5 of reaction sequence 1.
(2) 3-Methyl-2-oxobutanoic acid <=> 2-Dehydropantoate. 5,10-Methylenetetrahydrofolate + 3-Methyl-2-oxobutanoic acid + H2O <=> Tetrahydrofolate + 2-Dehydropantoate (R01226, EC 2.1.2.11). Catalysed by 3-methyl-2-oxobutanoate hydroxymethyltransferase: panB (G4V39_00400).
(3) 2-Dehydropantoate <=> (R)-Pantoate. Reaction R02472. No gene is listed for this step.
(4) New starting compound: L-Aspartate <=> beta-Alanine. L-Aspartate <=> beta-Alanine + CO2 (R00489, EC 4.1.1.11). Catalysed by aspartate 1-decarboxylase: G4V39_06270.
(5) (R)-Pantoate + beta-Alanine <=> Pantothenate. ATP + (R)-Pantoate + beta-Alanine <=> AMP + Diphosphate + Pantothenate (R02473, EC 6.3.2.1). Catalysed by pantoate--beta-alanine ligase: G4V39_06265.

Reaction sequence 52 (genes listed for only part of it):
(1) Acetyl-CoA <=> Malonyl-CoA. ATP + Acetyl-CoA + HCO3- <=> ADP + Orthophosphate + Malonyl-CoA (R00742, EC 6.4.1.2). Catalysed by acetyl-CoA carboxylase carboxyl transferase subunit alpha: G4V39_01005.
(2) Malonyl-CoA <=> Malonyl-[acyl-carrier protein]. Malonyl-CoA + Acyl-carrier protein <=> CoA + Malonyl-[acyl-carrier protein] (R01626, EC 2.3.1.39). Catalysed by [acyl-carrier-protein] S-malonyltransferase: fabD (G4V39_06585).
(3) From the substrate of step 1: Acetyl-CoA <=> Acetyl-[acyl-carrier protein]. Reaction R01624. No gene is listed for this step.
(4) Acetyl-[acyl-carrier protein] + Malonyl-[acyl-carrier protein] <=> Acetoacetyl-[acp]. Acetyl-[acyl-carrier protein] + Malonyl-[acyl-carrier protein] <=> Acetoacetyl-[acp] + CO2 + Acyl-carrier protein (R04355, EC 2.3.1.179). Catalysed by 3-oxoacyl-[acyl-carrier-protein] synthase II: fabF.
  Alternative to steps 3-4: Acetyl-CoA + Malonyl-[acyl-carrier protein] <=> Acetoacetyl-[acp]. Acetyl-CoA + Malonyl-[acyl-carrier protein] <=> Acetoacetyl-[acp] + CoA + CO2 (R10707, EC 2.3.1.180). Catalysed by 3-oxoacyl-[acyl-carrier-protein] synthase III: G4V39_07875.

Reaction sequence 53 (genes listed for only part of it):
(1) AMP <=> IMP. Reaction R00181. No gene is listed for this step.
(2) IMP <=> Inosine. IMP + H2O <=> Inosine + Orthophosphate (R01126, EC 3.1.3.5). Catalysed by 5'-nucleotidase: G4V39_03540; 5'/3'-nucleotidase: surE (G4V39_06305).
(3) From the substrate of step 1: AMP <=> Adenosine. AMP + H2O <=> Adenosine + Orthophosphate (R00183, EC 3.1.3.5). Catalysed by 5'-nucleotidase: G4V39_03540; 5'/3'-nucleotidase: surE.
(4) Adenosine <=> Inosine. Adenosine + H2O <=> Inosine + Ammonia (R01560, EC 3.5.4.4). Catalysed by purine-nucleoside/S-methyl-5'-thioadenosine phosphorylase / adenosine deaminase: G4V39_10620.
(5) Inosine <=> Hypoxanthine. Inosine + Orthophosphate <=> Hypoxanthine + alpha-D-Ribose 1-phosphate (R01863, EC 2.4.2.1). Catalysed by purine-nucleoside phosphorylase: G4V39_07440; purine-nucleoside/S-methyl-5'-thioadenosine phosphorylase / adenosine deaminase: G4V39_10620.
(6) Hypoxanthine <=> Xanthine. Reaction R01768 or R01769. No gene is listed for this step.
(7) Xanthine <=> Urate. Reaction R02103 or R02107. No gene is listed for this step.

Reaction sequence 54 (genes listed for only part of it):
(1) Sedoheptulose 7-phosphate <=> D-glycero-beta-D-manno-Heptose 7-phosphate (R05645, EC 5.3.1.28). Catalysed by D-sedoheptulose 7-phosphate isomerase: G4V39_04975.
(2) D-glycero-beta-D-manno-Heptose 7-phosphate <=> D-glycero-beta-D-manno-Heptose 1,7-bisphosphate. ATP + D-glycero-beta-D-manno-Heptose 7-phosphate <=> ADP + D-glycero-beta-D-manno-Heptose 1,7-bisphosphate (R05646, EC 2.7.1.167). Catalysed by D-glycero-beta-D-manno-heptose-7-phosphate kinase: rfaE1 (G4V39_06715).
(3) D-glycero-beta-D-manno-Heptose 1,7-bisphosphate <=> D-glycero-beta-D-manno-Heptose 1-phosphate. D-glycero-beta-D-manno-Heptose 1,7-bisphosphate + H2O <=> D-glycero-beta-D-manno-Heptose 1-phosphate + Orthophosphate (R05647, EC 3.1.3.82). Catalysed by D-glycero-D-manno-heptose 1,7-bisphosphate phosphatase: G4V39_00300.
(4) D-glycero-beta-D-manno-Heptose 1-phosphate <=> ADP-D-glycero-beta-D-manno-heptose. Reaction R05644. No gene is listed for this step.
(5) ADP-D-glycero-beta-D-manno-heptose <=> ADP-L-glycero-beta-D-manno-heptose. Reaction R05176. No gene is listed for this step.

Reaction sequence 55 (genes listed for only part of it):
(1) Pyruvate <=> (R)-2-Methylmalate. Reaction R07399. No gene is listed for this step.
(2) (R)-2-Methylmalate <=> 2-Methylmaleate. (R)-2-Methylmalate <=> 2-Methylmaleate + H2O (R03896, EC 4.2.1.35). Catalysed by 3-isopropylmalate/(R)-2-methylmalate dehydratase large subunit: leuC; 3-isopropylmalate/(R)-2-methylmalate dehydratase small subunit: leuD.
(3) 2-Methylmaleate <=> D-erythro-3-Methylmalate. 2-Methylmaleate + H2O <=> D-erythro-3-Methylmalate (R03898, EC 4.2.1.35). Catalysed by 3-isopropylmalate/(R)-2-methylmalate dehydratase large subunit: leuC; 3-isopropylmalate/(R)-2-methylmalate dehydratase small subunit: leuD.
(4) D-erythro-3-Methylmalate <=> 2-Oxobutanoate. 2-Oxobutanoate + CO2 + NADH + H+ <=> D-erythro-3-Methylmalate + NAD+ (R00994, EC 1.1.1.85). Catalysed by 3-isopropylmalate dehydrogenase: G4V39_06140.

Reaction sequence 56 (genes listed for only part of it):
(1) 5-(2-Hydroxyethyl)-4-methylthiazole <=> 4-Methyl-5-(2-phosphooxyethyl)thiazole. Reaction R04448. No gene is listed for this step.
(2) New starting compound: 4-Amino-5-hydroxymethyl-2-methylpyrimidine <=> 4-Amino-2-methyl-5-(phosphooxymethyl)pyrimidine. ATP + 4-Amino-5-hydroxymethyl-2-methylpyrimidine <=> ADP + 4-Amino-2-methyl-5-(phosphooxymethyl)pyrimidine (R03471, EC 2.7.1.49). Catalysed by hydroxymethylpyrimidine kinase / phosphomethylpyrimidine kinase / thiamine-phosphate diphosphorylase: thiD.
(3) 4-Amino-2-methyl-5-(phosphooxymethyl)pyrimidine <=> 4-Amino-5-hydroxymethyl-2-methylpyrimidine diphosphate. Reaction R04509 (thiD), as in step 4 of reaction sequence 18.
(4) 4-Amino-5-hydroxymethyl-2-methylpyrimidine diphosphate + 4-Methyl-5-(2-phosphooxyethyl)thiazole <=> Thiamin monophosphate. 4-Amino-5-hydroxymethyl-2-methylpyrimidine diphosphate + 4-Methyl-5-(2-phosphooxyethyl)thiazole <=> Diphosphate + Thiamin monophosphate (R03223, EC 2.5.1.3). Catalysed by hydroxymethylpyrimidine kinase / phosphomethylpyrimidine kinase / thiamine-phosphate diphosphorylase: thiD.

Reaction sequence 57 (genes listed for only part of it):
(1) L-Methionine <=> S-Adenosyl-L-methionine. Orthophosphate + Diphosphate + S-Adenosyl-L-methionine <=> ATP + L-Methionine + H2O (R00177, EC 2.5.1.6). Catalysed by S-adenosylmethionine synthetase: G4V39_04350.
(2) S-Adenosyl-L-methionine <=> S-Adenosyl-L-homocysteine. Reaction R04858. No gene is listed for this step.
(3) S-Adenosyl-L-homocysteine <=> L-Homocysteine. S-Adenosyl-L-homocysteine + H2O <=> Adenosine + L-Homocysteine (R00192, EC 3.13.2.1). Catalysed by adenosylhomocysteinase: G4V39_04345.
(4) L-Serine + L-Homocysteine <=> L-Cystathionine. Reaction R01290. No gene is listed for this step.

Reaction sequence 58 (genes listed for only part of it):
(1) L-Arginine <=> Agmatine. Reaction R00566. No gene is listed for this step.
(2) Agmatine <=> Putrescine. Reaction R01157. No gene is listed for this step.
(3) New starting compound: S-Adenosyl-L-methionine <=> S-Adenosylmethioninamine. S-Adenosyl-L-methionine + H+ <=> S-Adenosylmethioninamine + CO2 (R00178, EC 4.1.1.50). Catalysed by S-adenosylmethionine decarboxylase: speD (G4V39_01020), speD (G4V39_03915).
(4) S-Adenosylmethioninamine + Putrescine <=> Spermidine. S-Adenosylmethioninamine + Putrescine <=> 5'-Methylthioadenosine + Spermidine (R01920, EC 2.5.1.16). Catalysed by spermidine synthase: speE (G4V39_03910), G4V39_10475.

Reaction sequence 59 (genes listed for only part of it):
(1) D-Galactose <=> alpha-D-Galactose. Reaction R10619. No gene is listed for this step.
(2) alpha-D-Galactose <=> alpha-D-Galactose 1-phosphate. Reaction R01092. No gene is listed for this step.
(3) alpha-D-Galactose 1-phosphate + UDP-glucose <=> UDP-alpha-D-galactose + D-Glucose 1-phosphate. UDP-glucose + alpha-D-Galactose 1-phosphate <=> D-Glucose 1-phosphate + UDP-alpha-D-galactose (R00955, EC 2.7.7.12). Catalysed by UDPglucose--hexose-1-phosphate uridylyltransferase: galT (G4V39_07410).
(4) UDP-alpha-D-galactose <=> UDP-glucose. UDP-glucose <=> UDP-alpha-D-galactose (R00291, EC 5.1.3.2). Catalysed by UDP-glucose 4-epimerase: G4V39_00125.

Reaction sequence 60:
(1) Starch <=> D-Glucose 1-phosphate. Starch + Orthophosphate <=> Amylose + D-Glucose 1-phosphate (R02111, EC 2.4.1.1). Catalysed by glycogen phosphorylase: G4V39_09035; 4-alpha-glucanotransferase: G4V39_06750.
(2) D-Glucose 1-phosphate <=> D-Glucose 6-phosphate (R08639, EC 5.4.2.2). Catalysed by phosphomannomutase / phosphoglucomutase: G4V39_08570.

Reaction sequence 61 (genes listed for only part of it):
(1) GMP <=> Guanosine. GMP + H2O <=> Guanosine + Orthophosphate (R01227, EC 3.1.3.5). Catalysed by 5'-nucleotidase: G4V39_03540; 5'/3'-nucleotidase: surE.
(2) Guanosine <=> Guanine. Guanosine + Orthophosphate <=> Guanine + alpha-D-Ribose 1-phosphate (R02147, EC 2.4.2.1). Catalysed by purine-nucleoside phosphorylase: G4V39_07440; purine-nucleoside/S-methyl-5'-thioadenosine phosphorylase / adenosine deaminase: G4V39_10620.
(3) Guanine <=> Xanthine. Reaction R01676. No gene is listed for this step.
(4) Xanthine <=> Urate. Reaction R02103 or R02107. No gene is listed for this step.

Reaction sequence 62 (genes listed for only part of it):
(1) Sedoheptulose 7-phosphate <=> D-glycero-alpha-D-manno-Heptose 7-phosphate (R09769, EC 5.3.1.28). Catalysed by D-sedoheptulose 7-phosphate isomerase: G4V39_04975.
(2) D-glycero-alpha-D-manno-Heptose 7-phosphate <=> D-glycero-alpha-D-manno-Heptose 1,7-bisphosphate. Reaction R09770. No gene is listed for this step.
(3) D-glycero-alpha-D-manno-Heptose 1,7-bisphosphate <=> D-glycero-alpha-D-manno-Heptose 1-phosphate. D-glycero-alpha-D-manno-Heptose 1,7-bisphosphate + H2O <=> D-glycero-alpha-D-manno-Heptose 1-phosphate + Orthophosphate (R09771, EC 3.1.3.83). Catalysed by D-glycero-D-manno-heptose 1,7-bisphosphate phosphatase: G4V39_00300.
(4) D-glycero-alpha-D-manno-Heptose 1-phosphate <=> GDP-D-glycero-alpha-D-manno-heptose. Reaction R09772. No gene is listed for this step.

Further reactions:
  Acetoacetyl-[acp] <=> (3R)-3-Hydroxybutanoyl-[acyl-carrier protein]. (3R)-3-Hydroxybutanoyl-[acyl-carrier protein] + NADP+ <=> Acetoacetyl-[acp] + NADPH + H+ (R04533, EC 1.1.1.100). Catalysed by 3-oxoacyl-[acyl-carrier protein] reductase: fabG.
  (3R)-3-Hydroxybutanoyl-[acyl-carrier protein] <=> But-2-enoyl-[acyl-carrier protein]. (3R)-3-Hydroxybutanoyl-[acyl-carrier protein] <=> But-2-enoyl-[acyl-carrier protein] + H2O (R04428, EC 4.2.1.59). Catalysed by 3-hydroxyacyl-[acyl-carrier-protein] dehydratase: fabZ.
  Butyryl-[acp] + Malonyl-[acyl-carrier protein] <=> 3-Oxohexanoyl-[acp]. Butyryl-[acp] + Malonyl-[acyl-carrier protein] <=> 3-Oxohexanoyl-[acp] + CO2 + Acyl-carrier protein (R04952, EC 2.3.1.179). Catalysed by 3-oxoacyl-[acyl-carrier-protein] synthase II: fabF.
  3-Oxohexanoyl-[acp] <=> (3R)-3-Hydroxyhexanoyl-[acyl-carrier protein]. (3R)-3-Hydroxyhexanoyl-[acyl-carrier protein] + NADP+ <=> 3-Oxohexanoyl-[acp] + NADPH + H+ (R04953, EC 1.1.1.100). Catalysed by 3-oxoacyl-[acyl-carrier protein] reductase: fabG.
  (3R)-3-Hydroxyhexanoyl-[acyl-carrier protein] <=> trans-Hex-2-enoyl-[acp]. (3R)-3-Hydroxyhexanoyl-[acyl-carrier protein] <=> trans-Hex-2-enoyl-[acp] + H2O (R04954, EC 4.2.1.59). Catalysed by 3-hydroxyacyl-[acyl-carrier-protein] dehydratase: fabZ.
  Hexanoyl-[acp] + Malonyl-[acyl-carrier protein] <=> 3-Oxooctanoyl-[acp]. Hexanoyl-[acp] + Malonyl-[acyl-carrier protein] <=> 3-Oxooctanoyl-[acp] + CO2 + Acyl-carrier protein (R04957, EC 2.3.1.179). Catalysed by 3-oxoacyl-[acyl-carrier-protein] synthase II: fabF.
  3-Oxooctanoyl-[acp] <=> (3R)-3-Hydroxyoctanoyl-[acyl-carrier protein]. (3R)-3-Hydroxyoctanoyl-[acyl-carrier protein] + NADP+ <=> 3-Oxooctanoyl-[acp] + NADPH + H+ (R04536, EC 1.1.1.100). Catalysed by 3-oxoacyl-[acyl-carrier protein] reductase: fabG.
  (3R)-3-Hydroxyoctanoyl-[acyl-carrier protein] <=> trans-Oct-2-enoyl-[acp]. (3R)-3-Hydroxyoctanoyl-[acyl-carrier protein] <=> trans-Oct-2-enoyl-[acp] + H2O (R04537, EC 4.2.1.59). Catalysed by 3-hydroxyacyl-[acyl-carrier-protein] dehydratase: fabZ.
  Octanoyl-[acp] + Malonyl-[acyl-carrier protein] <=> 3-Oxodecanoyl-[acp]. Octanoyl-[acp] + Malonyl-[acyl-carrier protein] <=> 3-Oxodecanoyl-[acp] + CO2 + Acyl-carrier protein (R04960, EC 2.3.1.179). Catalysed by 3-oxoacyl-[acyl-carrier-protein] synthase II: fabF.
  3-Oxodecanoyl-[acp] <=> (3R)-3-Hydroxydecanoyl-[acyl-carrier protein]. (3R)-3-Hydroxydecanoyl-[acyl-carrier protein] + NADP+ <=> 3-Oxodecanoyl-[acp] + NADPH (R04534, EC 1.1.1.100). Catalysed by 3-oxoacyl-[acyl-carrier protein] reductase: fabG.
  (3R)-3-Hydroxydecanoyl-[acyl-carrier protein] <=> trans-Dec-2-enoyl-[acp]. (3R)-3-Hydroxydecanoyl-[acyl-carrier protein] <=> trans-Dec-2-enoyl-[acp] + H2O (R04535, EC 4.2.1.59). Catalysed by 3-hydroxyacyl-[acyl-carrier-protein] dehydratase: fabZ.
  Decanoyl-[acp] + Malonyl-[acyl-carrier protein] <=> 3-Oxododecanoyl-[acp]. Decanoyl-[acp] + Malonyl-[acyl-carrier protein] <=> 3-Oxododecanoyl-[acp] + CO2 + Acyl-carrier protein (R04963, EC 2.3.1.179). Catalysed by 3-oxoacyl-[acyl-carrier-protein] synthase II: fabF.
  3-Oxododecanoyl-[acp] <=> (3R)-3-Hydroxydodecanoyl-[acyl-carrier protein]. (3R)-3-Hydroxydodecanoyl-[acyl-carrier protein] + NADP+ <=> 3-Oxododecanoyl-[acp] + NADPH + H+ (R04964, EC 1.1.1.100). Catalysed by 3-oxoacyl-[acyl-carrier protein] reductase: fabG.
  (3R)-3-Hydroxydodecanoyl-[acyl-carrier protein] <=> trans-Dodec-2-enoyl-[acp]. (3R)-3-Hydroxydodecanoyl-[acyl-carrier protein] <=> trans-Dodec-2-enoyl-[acp] + H2O (R04965, EC 4.2.1.59). Catalysed by 3-hydroxyacyl-[acyl-carrier-protein] dehydratase: fabZ.
  Dodecanoyl-[acyl-carrier protein] + Malonyl-[acyl-carrier protein] <=> 3-Oxotetradecanoyl-[acp]. Dodecanoyl-[acyl-carrier protein] + Malonyl-[acyl-carrier protein] <=> 3-Oxotetradecanoyl-[acp] + CO2 + Acyl-carrier protein (R04726, EC 2.3.1.179). Catalysed by 3-oxoacyl-[acyl-carrier-protein] synthase II: fabF.
  3-Oxotetradecanoyl-[acp] <=> (3R)-3-Hydroxytetradecanoyl-[acyl-carrier protein]. (3R)-3-Hydroxytetradecanoyl-[acyl-carrier protein] + NADP+ <=> 3-Oxotetradecanoyl-[acp] + NADPH + H+ (R04566, EC 1.1.1.100). Catalysed by 3-oxoacyl-[acyl-carrier protein] reductase: fabG.
  (3R)-3-Hydroxytetradecanoyl-[acyl-carrier protein] <=> trans-Tetradec-2-enoyl-[acp]. (3R)-3-Hydroxytetradecanoyl-[acyl-carrier protein] <=> trans-Tetradec-2-enoyl-[acp] + H2O (R04568, EC 4.2.1.59). Catalysed by 3-hydroxyacyl-[acyl-carrier-protein] dehydratase: fabZ.
  Tetradecanoyl-[acp] + Malonyl-[acyl-carrier protein] <=> 3-Oxohexadecanoyl-[acp]. Tetradecanoyl-[acp] + Malonyl-[acyl-carrier protein] <=> 3-Oxohexadecanoyl-[acp] + CO2 + Acyl-carrier protein (R04968, EC 2.3.1.179). Catalysed by 3-oxoacyl-[acyl-carrier-protein] synthase II: fabF.
  3-Oxohexadecanoyl-[acp] <=> (3R)-3-Hydroxypalmitoyl-[acyl-carrier protein]. (3R)-3-Hydroxypalmitoyl-[acyl-carrier protein] + NADP+ <=> 3-Oxohexadecanoyl-[acp] + NADPH + H+ (R04543, EC 1.1.1.100). Catalysed by 3-oxoacyl-[acyl-carrier protein] reductase: fabG.
  (3R)-3-Hydroxypalmitoyl-[acyl-carrier protein] <=> trans-Hexadec-2-enoyl-[acp]. (3R)-3-Hydroxypalmitoyl-[acyl-carrier protein] <=> trans-Hexadec-2-enoyl-[acp] + H2O (R04544, EC 4.2.1.59). Catalysed by 3-hydroxyacyl-[acyl-carrier-protein] dehydratase: fabZ.
  2-Oxoglutarate + Acetyl-CoA <=> (R)-2-Hydroxybutane-1,2,4-tricarboxylate. Acetyl-CoA + H2O + 2-Oxoglutarate <=> (R)-2-Hydroxybutane-1,2,4-tricarboxylate + CoA (R00271, EC 2.3.3.14). Catalysed by homocitrate synthase NifV: G4V39_02725.
  D-Erythrose 4-phosphate + Glycerone phosphate <=> Sedoheptulose 1,7-bisphosphate. Sedoheptulose 1,7-bisphosphate <=> Glycerone phosphate + D-Erythrose 4-phosphate (R01829, EC 4.1.2.13). Catalysed by fructose-bisphosphate aldolase, class I: G4V39_04905.
  6-(Hydroxymethyl)-7,8-dihydropterin <=> 6-Hydroxymethyl-7,8-dihydropterin diphosphate. ATP + 6-(Hydroxymethyl)-7,8-dihydropterin <=> AMP + 6-Hydroxymethyl-7,8-dihydropterin diphosphate (R03503, EC 2.7.6.3). Catalysed by 2-amino-4-hydroxy-6-hydroxymethyldihydropteridine diphosphokinase: folK (G4V39_04735).
  6-(Hydroxymethyl)-7,8-dihydropterin <=> Dihydropteroate. 6-(Hydroxymethyl)-7,8-dihydropterin + 4-Aminobenzoate <=> Dihydropteroate + H2O (R03066, EC 2.5.1.15). Catalysed by dihydropteroate synthase: folP (G4V39_07515).
  6-Hydroxymethyl-7,8-dihydropterin diphosphate <=> Dihydropteroate. 6-Hydroxymethyl-7,8-dihydropterin diphosphate + 4-Aminobenzoate <=> Diphosphate + Dihydropteroate (R03067, EC 2.5.1.15). Catalysed by dihydropteroate synthase: folP.
  Dihydropteroate <=> Dihydrofolate. ATP + Dihydropteroate + L-Glutamate <=> ADP + Orthophosphate + Dihydrofolate (R02237, EC 6.3.2.12, 6.3.2.17). Catalysed by dihydrofolate synthase / folylpolyglutamate synthase: G4V39_09765.
  5'-Methylthioadenosine <=> S-Methyl-5-thio-D-ribose 1-phosphate. 5'-Methylthioadenosine + Orthophosphate <=> Adenine + S-Methyl-5-thio-D-ribose 1-phosphate (R01402, EC 2.4.2.28). Catalysed by purine-nucleoside/S-methyl-5'-thioadenosine phosphorylase / adenosine deaminase: G4V39_10620.
  S-Methyl-5-thio-D-ribose 1-phosphate <=> S-Methyl-5-thio-D-ribulose 1-phosphate (R04420, EC 5.3.1.23). Catalysed by methylthioribose-1-phosphate isomerase: mtnA (G4V39_04210).
  trans-Anhydromevalonate 5-phosphate <=> Isopentenyl phosphate. trans-Anhydromevalonate 5-phosphate <=> Isopentenyl phosphate + CO2 (R12895, EC 4.1.1.126). Catalysed by flavin prenyltransferase: G4V39_03335.
  alpha-D-Glucose 6-phosphate <=> beta-D-Glucose 6-phosphate (R02739, EC 5.3.1.9). Catalysed by glucose-6-phosphate isomerase: G4V39_04960.
  L-Glutamate <=> L-Glutamyl-tRNA(Glu). tRNA(Glu) + L-Glutamate + ATP <=> L-Glutamyl-tRNA(Glu) + Diphosphate + AMP (R05578, EC 6.1.1.17). Catalysed by glutamyl-tRNA synthetase: gltX (G4V39_05700).
  Glycolate + Oxygen <=> Glyoxylate + Hydrogen peroxide (R00475, EC 1.1.3.15). Catalysed by glycolate dehydrogenase FAD-linked subunit: G4V39_09255; glycolate dehydrogenase iron-sulfur subunit: G4V39_03545.
  Glycine <=> Ammonia. Glycine + Tetrahydrofolate + NAD+ <=> 5,10-Methylenetetrahydrofolate + Ammonia + CO2 + NADH + H+ (R01221, EC 1.4.1.27). Catalysed by glycine cleavage system H protein: gcvH (G4V39_06590).
  D-Ribulose 1-phosphate <=> Glycerone phosphate. D-Ribulose 1-phosphate <=> Glycerone phosphate + Glycolaldehyde (R12696, EC 4.1.2.17). Catalysed by L-fuculose-phosphate aldolase: G4V39_05775.

This pathway is Metabolic pathways - Thermosulfuriphilus ammonigenes.
KEGG pathway tav01100
